Fructose and mannose metabolism in Streptococcus equi subsp. zooepidemicus
Subsystem of KBase model GCF_000026605.1, a genome-scale metabolic model of Streptococcus equi subsp. zooepidemicus. It holds 3 reactions and 4 genes.
The model file names no subsystems; reactions are grouped by the subsystem or pathway that their identifiers have in BiGG, VMH, KEGG or MetaCyc, so a group may be only a fragment of its pathway.

reaction | equation | compartment | EC | gene rule | PMID
rxn01492_c0: ATP:D-fructose-1-phosphate 6-phosphotransferase | ATP + D-fructose-1-phosphate <=> ADP + H+ + D-fructose-1,6-bisphosphate | cytosol | 2.7.1.56 | SZO_RS04580 and SZO_RS07970 | -
rxn03886_c0: D-sorbitol-6-phosphate:NAD 2-oxidoreductase | NAD + Sorbitol 6-phosphate <=> NADH + H+ + D-fructose-6-phosphate | cytosol | 1.1.1.140 | SZO_RS01045 | -
rxn01870_c0: D-Fructose 1-phosphate D-glyceraldehyde-3-phosphate-lyase | D-fructose-1-phosphate <=> Glycerone-phosphate + D-Glyceraldehyde | cytosol | 4.1.2.13 | SZO_RS01470 | -

Genes: SZO_RS04580, SZO_RS07970, SZO_RS01045, SZO_RS01470